One subsystem of Zm_model_april_27_anaerobic_GF_2026 (nnguyen3/Zmobilis-OptKnock), a genome-scale metabolic model of Zymomonas mobilis subsp. mobilis ZM4 = ATCC 31821: 26 reactions and 31 genes.

1. Dihydroorotase, EC 3.5.2.3
   (S)-Dihydroorotate + H2O <=> H+ + N-Carbamoyl-L-aspartate  (cytosol)
   Genes: ZMO1_ZMO0792 or ZMO1_ZMO1689

2. Orotidine-5'-phosphate decarboxylase, EC 4.1.1.23
   H+ + Orotidine 5'-phosphate => UMP + CO2  (cytosol)
   Genes: ZMO1_ZMO0587

3. Dihydroorotic acid (menaquinone-8)
   (S)-Dihydroorotate + Menaquinone 8 => Menaquinol 8 + Orotate  (cytosol)
   Genes: ZMO1_ZMO0120

4. Orotate phosphoribosyltransferase, EC 2.4.2.10
   Orotidine 5'-phosphate + Diphosphate <=> 5-Phospho-alpha-D-ribose 1-diphosphate + Orotate  (cytosol)
   Genes: ZMO1_ZMO1707

5. Glutamine phosphoribosyldiphosphate amidotransferase, EC 2.4.2.14
   L-Glutamine + H2O + 5-Phospho-alpha-D-ribose 1-diphosphate => Diphosphate + L-Glutamate + 5-Phospho-beta-D-ribosylamine  (cytosol)
   Genes: ZMO1_ZMO1557 and ZMO1_ZMO0200

6. Phosphoribosylglycinamide synthase, EC 6.3.4.13
   ATP + Glycine + 5-Phospho-beta-D-ribosylamine <=> H+ + ADP + Phosphate + N1-(5-Phospho-D-ribosyl)glycinamide  (cytosol)
   Genes: ZMO1_ZMO0299

7. GAR transformylase-T, EC 2.1.2, 2.1.2.-
   ATP + Formate + N1-(5-Phospho-D-ribosyl)glycinamide => H+ + ADP + Phosphate + N2-Formyl-N1-(5-phospho-D-ribosyl)glycinamide  (cytosol)
   Genes: ZMO1_ZMO0708

8. Phosphoribosylglycinamide formyltransferase, EC 2.1.2.2
   10-Formyltetrahydrofolate + N1-(5-Phospho-D-ribosyl)glycinamide <=> H+ + 5,6,7,8-Tetrahydrofolate + N2-Formyl-N1-(5-phospho-D-ribosyl)glycinamide  (cytosol)
   Genes: ZMO1_ZMO0708

9. Phosphoribosylformylglycinamidine synthase, EC 6.3.5.3
   ATP + L-Glutamine + H2O + N2-Formyl-N1-(5-phospho-D-ribosyl)glycinamide => 2-(Formamido)-N1-(5-phospho-D-ribosyl)acetamidine + H+ + ADP + Phosphate + L-Glutamate  (cytosol)
   Genes: ZMO1_ZMO1531 and ZMO1_ZMO0820 and ZMO1_ZMO1532

10. Phosphoribosylaminoimidazole synthase, EC 6.3.3.1
   2-(Formamido)-N1-(5-phospho-D-ribosyl)acetamidine + ATP => 2 H+ + ADP + 5-amino-1-(5-phospho-D-ribosyl)imidazole + Phosphate  (cytosol)
   Genes: ZMO1_ZMO0709

11. Phosphoribosylaminoimidazole carboxylase, EC 6.3.4.18
   5-amino-1-(5-phospho-D-ribosyl)imidazole + ATP + Bicarbonate => H+ + ADP + Phosphate + 5-phosphoribosyl-5-carboxyaminoimidazole  (cytosol)
   Genes: ZMO1_ZMO1421

12. Phosphoribosylaminoimidazole carboxylase (mutase rxn), EC 5.4.99.18
   5-amino-1-(5-phospho-D-ribosyl)imidazole-4-carboxylate <=> 5-phosphoribosyl-5-carboxyaminoimidazole  (cytosol)
   Genes: ZMO1_ZMO105 or ZMO1_ZMO1420

13. Phosphoribosylaminoimidazolecarboxamide formyltransferase, EC 2.1.2.3
   10-Formyltetrahydrofolate + 5-Amino-1-(5-Phospho-D-ribosyl)imidazole-4-carboxamide <=> 5,6,7,8-Tetrahydrofolate + 5-Formamido-1-(5-phospho-D-ribosyl)imidazole-4-carboxamide  (cytosol)
   Genes: ZMO1_ZMO0027

14. IMP cyclohydrolase, EC 2.1.2.3, 3.5.4.10
   IMP + H2O <=> 5-Formamido-1-(5-phospho-D-ribosyl)imidazole-4-carboxamide  (cytosol)
   Genes: ZMO1_ZMO0027

15. CTP synthase (glutamine), EC 6.3.4.2
   ATP + UTP + L-Glutamine + H2O => 2 H+ + CTP + ADP + Phosphate + L-Glutamate  (cytosol)
   Genes: ZMO1_ZMO0462 and ZMO1_ZMO1036

16. Aspartate carbamoyltransferase, EC 2.1.3.2
   L-Aspartate + Carbamoyl phosphate => H+ + Phosphate + N-Carbamoyl-L-aspartate  (cytosol)
   Genes: ZMO1_ZMO0791

17. Phosphoribosylaminoimidazolesuccinocarboxamide synthase, EC 6.3.2.6
   L-Aspartate + 5-amino-1-(5-phospho-D-ribosyl)imidazole-4-carboxylate + ATP => H+ + ADP + Phosphate + (S)-2-[5-Amino-1-(5-phospho-D-ribosyl)imidazole-4-carboxamido]succinate  (cytosol)
   Genes: ZMO1_ZMO0709 or ZMO1_ZMO1052

18. Adenylosuccinate lyase, EC 4.3.2.2
   (S)-2-[5-Amino-1-(5-phospho-D-ribosyl)imidazole-4-carboxamido]succinate <=> 5-Amino-1-(5-Phospho-D-ribosyl)imidazole-4-carboxamide + Fumarate  (cytosol)
   Genes: ZMO1_ZMO0662

19. Adenylsuccinate lyase, EC 4.3.2.2
   N6-(1,2-Dicarboxyethyl)-AMP <=> Fumarate + AMP  (cytosol)
   Genes: ZMO1_ZMO0662

20. YUMP synthetase
   Alpha-D-Ribose 5-phosphate + Uracil <=> H2O + Pseudouridine 5 phosphate  (cytosol)
   Genes: (ZMO1_ZMO0810 and ZMO1_ZMO0551) or (ZMO1_ZMO0576 and ZMO1_ZMO0439 and ZMO1_ZMO0750)

21. Purine Nucleoside Phorphoramidase
   GMP-N-?-(N-?-acetyl lysine methyl ester) 5'-phosphoramidate + H2O => N-?-acetyl lysine methyl ester + GMP  (cytosol)
   Genes: ZMO1_ZMO1498

22. GMP reductase, EC 1.7.1.7
   2 H+ + GMP + NADPH => IMP + Ammonium + NADP+  (cytosol)
   Genes: ZMO1_ZMO1321

23. IMP dehydrogenase, EC 1.1.1.205
   IMP + NAD+ + H2O => H+ + Xanthosine 5'-phosphate + NADH  (cytosol)
   Genes: ZMO1_ZMO1321

24. GMP synthase, EC 6.3.5.2
   ATP + L-Glutamine + Xanthosine 5'-phosphate + H2O => 2 H+ + Diphosphate + L-Glutamate + GMP + AMP  (cytosol)
   Genes: ZMO1_ZMO1267

25. GMP synthase, EC 6.3.5.2
   Ammonium + ATP + Xanthosine 5'-phosphate => 2 H+ + Diphosphate + GMP + AMP  (cytosol)
   Genes: ZMO1_ZMO1267

26. Adenylosuccinate synthase, EC 6.3.4.4
   L-Aspartate + IMP + GTP => 2 H+ + Phosphate + GDP + N6-(1,2-Dicarboxyethyl)-AMP  (cytosol)
   Genes: ZMO1_ZMO1687

Genes: ZMO1_ZMO0792, ZMO1_ZMO1689, ZMO1_ZMO0587, ZMO1_ZMO0120, ZMO1_ZMO1707, ZMO1_ZMO0027, ZMO1_ZMO1321, ZMO1_ZMO105, ZMO1_ZMO1420, ZMO1_ZMO0662, ZMO1_ZMO0462, ZMO1_ZMO1036, ZMO1_ZMO1687, ZMO1_ZMO0791, ZMO1_ZMO1267, ZMO1_ZMO0708, ZMO1_ZMO1557, ZMO1_ZMO0200, ZMO1_ZMO0299, ZMO1_ZMO1531, ZMO1_ZMO0820, ZMO1_ZMO1532, ZMO1_ZMO1421, ZMO1_ZMO0709, ZMO1_ZMO1052, ZMO1_ZMO0810, ZMO1_ZMO0551, ZMO1_ZMO0576, ZMO1_ZMO0439, ZMO1_ZMO0750, ZMO1_ZMO1498

Subsystem: Purine and Pyrimidine Biosynthesis